AGORA2 Enterococcus faecalis UAA943: Glycolysis/gluconeogenesis
Organism: Enterococcus faecalis UAA943
30 reactions and 35 genes.

- H2O + Salicin 6-phosphate => 2-(Hydroxymethyl)phenol + D-Glucose 6-phosphate in the cytosol. 6-phospho-beta-glucosidase (EC 3.2.1.86), encoded by SCU_RS10980 or SCU_RS14530 or SCU_RS04855 or SCU_RS04950 or SCU_RS10375 or SCU_RS09555 or SCU_RS04860.
- D-Glucose 6-phosphate <=> beta-D-glucose 6-phosphate in the cytosol. alpha-D-Glucose 6-phosphate ketol-isomerase (EC 5.3.1.9), encoded by SCU_RS10405.
- beta-D-glucose 6-phosphate <=> D-Fructose 6-phosphate in the cytosol. beta-D-Glucose 6-phosphate ketol-isomerase (EC 5.3.1.9), encoded by SCU_RS10405.
- ATP + D-Fructose 6-phosphate => ADP + D-Fructose 1,6-bisphosphate + H+ in the cytosol. Phosphofructokinase (EC 2.7.1.11), encoded by 1157377.3.899_22.peg.
- D-Fructose 1,6-bisphosphate <=> Dihydroxyacetone phosphate + Glyceraldehyde 3-phosphate in the cytosol. Fructose-Bisphosphate Aldolase (EC 4.1.2.13), encoded by 1157377.3.1140_5.peg.
- Dihydroxyacetone phosphate <=> Glyceraldehyde 3-phosphate in the cytosol. Triose-Phosphate Isomerase (EC 5.3.1.1), encoded by 1157377.3.1850_45.peg.
- Glyceraldehyde 3-phosphate + NAD+ + phosphate <=> 3-Phospho-D-glyceroyl phosphate + H+ + NADH in the cytosol. Glyceraldehyde-3-Phosphate Dehydrogenase (EC 1.2.1.12, 1.2.1.59), no gene assigned.
- 3-Phospho-D-glycerate + ATP <=> 3-Phospho-D-glyceroyl phosphate + ADP in the cytosol. Phosphoglycerate Kinase (EC 2.7.2.3), encoded by 1157377.3.1851_30.peg.
- D-Fructose 1,6-bisphosphate + H2O => D-Fructose 6-phosphate + phosphate in the cytosol. Fructose-Bisphosphatase (EC 3.1.3.11), encoded by 1157377.3.1396_9.peg.
- D-Glucose 6-phosphate <=> D-Fructose 6-phosphate in the cytosol. Glucose-6-Phosphate Isomerase (EC 5.3.1.9), encoded by 1157377.3.1382_27.peg.
- beta D-Glucose 1-phosphate <=> beta-D-glucose 6-phosphate in the cytosol. phosphoglucomutase (EC 5.4.2.2), encoded by SCU_RS16850 or SCU_RS07160.
- D-Glucose 1-phosphate <=> D-Glucose 6-phosphate in the cytosol. Phosphoglucomutase (EC 5.4.2.2, 5.4.2.5, 5.4.2.8), no gene assigned.
- H2O + Salicin 6-phosphate => 2-(Hydroxymethyl)phenol + beta-D-glucose 6-phosphate in the cytosol. Salicin 6 phosphate glucohydrolase (EC 3.2.1.86), encoded by SCU_RS14530 or SCU_RS04855 or SCU_RS10980 or SCU_RS04950 or SCU_RS10375 or SCU_RS09555 or SCU_RS04860.
- Arbutin 6-phosphate + H2O => D-Glucose 6-phosphate + Hydroquinone in the cytosol. Arbutin 6-phosphate glucohydrolase (EC 3.2.1.86), encoded by SCU_RS04855 or SCU_RS14530 or SCU_RS10980 or SCU_RS04950 or SCU_RS10375 or SCU_RS09555 or SCU_RS04860.
- Arbutin 6-phosphate + H2O => beta-D-glucose 6-phosphate + Hydroquinone in the cytosol. Arbutin 6-phosphate glucohydrolase (EC 3.2.1.86), encoded by SCU_RS04950 or SCU_RS10980 or SCU_RS14530 or SCU_RS04855 or SCU_RS04860 or SCU_RS09555 or SCU_RS10375.
- Acetate + ATP + CoA => Acetyl-CoA + AMP + Diphosphate in the cytosol. Acetyl Coenzyme A Synthetase (EC 6.2.1.1), no gene assigned.
- S-Acetyldihydrolipoamide + CoA <=> Acetyl-CoA + dihydrolipoamide in the cytosol. pyruvate dehydrogenase (dihydrolipoamide) reversible (EC 2.3.1.12), encoded by SCU_RS10100.
- dihydrolipoamide + NAD+ => H+ + lipoamide + NADH in the cytosol. pyruvate dehydrogenase (dihydrolipoamide dehydrogenase) (EC 1.8.1.4), encoded by SCU_RS11235 or SCU_RS10105.
- Ethanol + NAD+ <=> Acetaldehyde + H+ + NADH in the cytosol. alcohol dehydrogenase (ethanol) (EC 1.1.1.1, 1.1.1.71), encoded by SCU_RS12305 or SCU_RS06855 or SCU_RS11115.
- 6-Phospho-beta-D-glucosyl-(1,4)-D-glucose + H2O => D-Glucose 6-phosphate + D-glucose in the cytosol. 6-phospho-beta-glucosidase (EC 3.2.1.86), encoded by SCU_RS10980 or SCU_RS14530 or SCU_RS04855 or SCU_RS04950 or SCU_RS10375 or SCU_RS09555 or SCU_RS04860.
- beta D-glucose <=> D-glucose in the cytosol. aldose 1-epimerase (glucose), reversible (EC 5.1.3.3), encoded by SCU_RS07155 or SCU_RS08465.
- ATP + D-glucose => ADP + D-Glucose 6-phosphate + H+ in the cytosol. Hexokinase (D-Glucose:ATP) (EC 2.7.1.1, 2.7.1.2), encoded by SCU_RS15415.
- D-Glycerate 2-phosphate <=> H2O + Phosphoenolpyruvate in the cytosol. Enolase (EC 4.2.1.11), encoded by 1157377.3.1849_3.peg.
- ADP + H+ + Phosphoenolpyruvate => ATP + Pyruvate in the cytosol. Pyruvate Kinase (EC 2.7.1.40), encoded by 1157377.3.900_36.peg.
- L-lactate + NAD+ <=> H+ + NADH + Pyruvate in the cytosol. L-Lactate Dehydrogenase (EC 1.1.1.27), encoded by SCU_RS05605 or SCU_RS04680.
- ATP + phosphate + Pyruvate => AMP + H+ + Phosphoenolpyruvate + Diphosphate in the cytosol. Pyruvate,phosphate dikinase. (EC 2.7.9.1), encoded by SCU_RS07800.
- ATP + D-Fructose 1-phosphate => ADP + D-Fructose 1,6-bisphosphate + H+ in the cytosol. fructose-1-phosphate kinase (EC 2.7.1.56), encoded by (SCU_RS06070 or SCU_RS05860) and (SCU_RS12215 or SCU_RS05860).
- ATP + beta D-glucose => ADP + beta-D-glucose 6-phosphate + H+ in the cytosol. ATPD-glucose 6-phosphotransferase (EC 2.7.1.1), encoded by SCU_RS15415.
- ATP + D-Tagatose 6-phosphate => ADP + H+ + D-Tagatose 1,6-biphosphate in the cytosol. Phosphofructokinase (EC 2.7.1.11), encoded by ((SCU_RS06070 or SCU_RS05860) and (SCU_RS12215 or SCU_RS05860)) or SCU_RS07905.
- D-Glycerate 2-phosphate <=> 3-Phospho-D-glycerate in the cytosol. Phosphoglycerate Mutase (EC 5.4.2.1, 5.4.2.11, 5.4.2.12), encoded by 1157377.3.206_33.peg.